One subsystem of 916.0 (lanl/friendlyNets), a genome-scale metabolic model of Nitrosomonas eutropha: 19 reactions and 16 genes.
The model file names no subsystems; reactions are grouped by the subsystem or pathway that their identifiers have in BiGG, VMH, KEGG or MetaCyc, so a group may be only a fragment of its pathway.

1. L-arogenate:NADP+ oxidoreductase, EC 1.3.1.78, 1.3.1.79
   Pretyrosine + NADP => L-Tyrosine + NADPH + CO2  (cytosol)
   Genes: SFU27714.1

2. ATP:shikimate 3-phosphotransferase, EC 2.7.1.71
   Shikimate + ATP => 3-phosphoshikimate + ADP + H+  (cytosol)
   Genes: SFU55587.1

3. Phosphoenolpyruvate:3-phosphoshikimate 5-O-(1-carboxyvinyl)-transferase, EC 2.5.1.19
   Phosphoenolpyruvate + 3-phosphoshikimate <=> Phosphate + 5-O--1-Carboxyvinyl-3-phosphoshikimate  (cytosol)
   Genes: SFU55847.1

4. 5-O-(1-Carboxyvinyl)-3-phosphoshikimate phosphate-lyase (chorismate-forming), EC 4.2.3.5
   5-O--1-Carboxyvinyl-3-phosphoshikimate => Phosphate + Chorismate  (cytosol)
   Genes: SFU29863.1

5. Chorismate pyruvate-lyase (amino-accepting), EC 4.1.3.27
   Chorismate + L-Glutamine => Anthranilate + Pyruvate + L-Glutamate + H+  (cytosol)
   Genes: SFU74969.1 and SFU73061.1

6. N-(5-Phospho-D-ribosyl)anthranilate:pyrophosphate phosphoribosyl-transferase, EC 2.4.2.18
   Anthranilate + PRPP => PPi + H+ + N-5-phosphoribosyl-anthranilate  (cytosol)
   Genes: SFU73080.1

7. N-(5-Phospho-beta-D-ribosyl)anthranilate ketol-isomerase, EC 5.3.1.24
   N-5-phosphoribosyl-anthranilate <=> 1-(2-carboxyphenylamino)-1-deoxyribulose 5-phosphate  (cytosol)
   Genes: SFU30442.1

8. 1-(2-Carboxyphenylamino)-1-deoxy-D-ribulose-5-phosphate carboxy-lyase(cyclizing), EC 4.1.1.48
   H+ + 1-(2-carboxyphenylamino)-1-deoxyribulose 5-phosphate => H2O + CO2 + Indoleglycerol phosphate  (cytosol)
   Genes: SFU73098.1

9. (1S,2R)-1-C-(indol-3-yl)glycerol 3-phosphate D-glyceraldehyde-3-phosphate-lyase, EC 4.1.2.8, 4.2.1.20
   Indoleglycerol phosphate <=> Glyceraldehyde3-phosphate + indol  (cytosol)
   Genes: SFU30383.1 and SFU30334.1

10. L-serine hydro-lyase (adding indole; L-tryptophan-forming), EC 4.2.1.122, 4.2.1.20
   L-Serine + indol => L-Tryptophan + H2O  (cytosol)
   Genes: SFU30383.1 and SFU30334.1

11. Chorismate pyruvatemutase, EC 5.4.99.5
   Chorismate => Prephenate  (cytosol)
   Genes: SFU27734.1 or SFU27734.1

12. Prephenate:NAD+ oxidoreductase(decarboxylating), EC 1.3.1.12
   Prephenate + NAD => p-hydroxyphenylpyruvate + NADH + CO2  (cytosol)
   Genes: SFU55847.1

13. prephenate hydro-lyase (decarboxylating; phenylpyruvate-forming), EC 4.2.1.51, 4.2.1.91
   H+ + Prephenate => Phenylpyruvate + H2O + CO2  (cytosol)
   Genes: SFU27734.1 or SFU27734.1

14. chorismate pyruvate-lyase (amino-accepting; anthranilate-forming), EC 4.1.3.27
   NH3 + Chorismate => H2O + Pyruvate + H+ + Anthranilate  (cytosol)
   Genes: SFU74969.1 and SFU73061.1

15. Shikimate:NADP+ 3-oxidoreductase, EC 1.1.1.25, 1.1.1.282
   NADP + Shikimate <=> 3-Dehydroshikimate + NADPH + H+  (cytosol)
   Genes: SFU65305.1

16. Phosphoenolpyruvate:D-erythrose-4-phosphate C-(1-carboxyvinyl)transferase (phosphate hydrolysing, 2-carboxy-2-oxoethyl-forming), EC 2.5.1.54, 4.1.2.15
   H2O + Phosphoenolpyruvate + D-Erythrose4-phosphate => Phosphate + DAHP  (cytosol)
   Genes: SFU31779.1

17. 2-Dehydro-3-deoxy-D-arabino-heptonate 7-phosphate phosphate-lyase (cyclyzing), EC 4.2.3.4
   DAHP => 5-Dehydroquinate + Phosphate  (cytosol)
   Genes: SFU55573.1

18. 3-Dehydroquinate hydro-lyase, EC 4.2.1.10
   5-Dehydroquinate => H2O + 3-Dehydroshikimate  (cytosol)
   Genes: SFU28924.1

19. L-arogenate:NAD+ oxidoreductase, EC 1.3.1.43, 1.3.1.79
   NAD + Pretyrosine => NADH + CO2 + L-Tyrosine  (cytosol)
   Genes: SFU27714.1

Genes: SFU30383.1, SFU30334.1, SFU27714.1, SFU55587.1, SFU55847.1, SFU55573.1, SFU74969.1, SFU73061.1, SFU27734.1, SFU65305.1, SFU29863.1, SFU30442.1, SFU73080.1, SFU28924.1, SFU31779.1, SFU73098.1

Subsystem: Phenylalanine, tyrosine and tryptophan biosynthesis